N-Glycan biosynthesis in Streptomyces coelicolor A3(2)
Subsystem of scoGEM, a genome-scale metabolic model of Streptomyces coelicolor A3(2). It holds 1 reaction and 1 gene.
The model file names no subsystems; reactions are grouped by the subsystem or pathway that their identifiers have in BiGG, VMH, KEGG or MetaCyc, so a group may be only a fragment of its pathway.

1. dolichyl-phosphate mannose synthase;dolichol phosphate mannose synthase (DPMSYN), EC 2.4.1.83
   DOLICHOLP + GDP-D-mannose => Dolichyl phosphate D-mannose + GDP  (cytoplasm)
   Genes: SCO1423